Steroid metabolism in Salmonella enterica subsp enterica serovar Enteritidis str SE15 1
Subsystem of AGORA2 Salmonella enterica subsp enterica serovar Enteritidis str SE15 1, a genome-scale metabolic model of Salmonella enterica subsp enterica serovar Enteritidis str SE15 1, version 2.01. It holds 4 reactions and 6 genes.

- 25(S)-trihydroxycoprostanoyl-CoA + NAD+ ⇌ 3a,7a-Dihydroxy-5b-24-oxocholestanoyl-CoA + H+ + NADH in the cytosol. 3alpha,7alpha,24-trihydroxy-5beta-cholestanoyl-CoA oxidoreductase (NAD), encoded by SEEE151_RS33335 or SEEE151_RS27275.
- H2O + cholesterol ester ⇌ R total 2 position + cholesterol + H+ in the cytosol. cholesterol ester acylhydrolase, encoded by WP_000210984.1.
- 11-deoxycorticosterone ⇌ 20-Hydroxy-3-oxopregn-4-en-21-al in the cytosol. 11-Deoxycorticosterone ketol-isomerase, encoded by SEEE151_RS32065 or WP_000724134.1.
- 3beta-hydroxyandrost-5-en-17-one 3-sulfate(1-) + H2O → 3beta-hydroxyandrost-5-en-17-one + H+ + sulfate in the cytosol. Steryl-Sulfatase (EC 3.1.6.2), encoded by SEEE151_RS29955.